A KEGG organism pathway
Organism: Neobacillus niacini (Prokaryotes > Bacteria > Bacilli > Neobacillus)
Projected from a reference pathway through KEGG orthologs, so not all of it need apply to this organism.
Only part of this genome's gene assignments is listed here.

[Reaction sequence 1 (genes listed for only part of it)]
Step 1: Pyruvate => (S)-2-Acetolactate. (S)-2-Acetolactate + CO2 <=> 2 Pyruvate (R00226, EC 2.2.1.6). Catalysed by acetolactate synthase I/III small subunit: ilvN (ACN6MT_28775).
Step 2: (S)-2-Acetolactate <=> 3-Hydroxy-3-methyl-2-oxobutanoic acid (R05071, EC 1.1.1.86). Catalysed by ketol-acid reductoisomerase: ilvC (ACN6MT_28780).
Step 3: 3-Hydroxy-3-methyl-2-oxobutanoic acid => (R)-2,3-Dihydroxy-3-methylbutanoate. (R)-2,3-Dihydroxy-3-methylbutanoate + NADP+ <=> 3-Hydroxy-3-methyl-2-oxobutanoic acid + NADPH + H+ (R04440, EC 1.1.1.86). Catalysed by ketol-acid reductoisomerase: ilvC.
  Alternative to steps 2-3: (S)-2-Acetolactate => (R)-2,3-Dihydroxy-3-methylbutanoate. (R)-2,3-Dihydroxy-3-methylbutanoate + NADP+ <=> (S)-2-Acetolactate + NADPH + H+ (R04439, EC 1.1.1.86). Catalysed by ketol-acid reductoisomerase: ilvC.
Step 4: (R)-2,3-Dihydroxy-3-methylbutanoate => 3-Methyl-2-oxobutanoic acid. (R)-2,3-Dihydroxy-3-methylbutanoate <=> 3-Methyl-2-oxobutanoic acid + H2O (R04441, EC 4.2.1.9). Catalysed by dihydroxy-acid dehydratase: ilvD (ACN6MT_28765).
Step 5: 3-Methyl-2-oxobutanoic acid <=> L-Valine. Reaction R01214.
Step 6: New starting compound: 2-Oxobutanoate => (S)-2-Aceto-2-hydroxybutanoate. Pyruvate + 2-Oxobutanoate <=> (S)-2-Aceto-2-hydroxybutanoate + CO2 (R08648, EC 2.2.1.6). Catalysed by acetolactate synthase I/III small subunit: ilvN.
Step 7: (S)-2-Aceto-2-hydroxybutanoate <=> (R)-3-Hydroxy-3-methyl-2-oxopentanoate (R05069, EC 1.1.1.86). Catalysed by ketol-acid reductoisomerase: ilvC.
Step 8: (R)-3-Hydroxy-3-methyl-2-oxopentanoate => (R)-2,3-Dihydroxy-3-methylpentanoate. (R)-2,3-Dihydroxy-3-methylpentanoate + NADP+ <=> (R)-3-Hydroxy-3-methyl-2-oxopentanoate + NADPH + H+ (R05068, EC 1.1.1.86). Catalysed by ketol-acid reductoisomerase: ilvC.
Step 9: (R)-2,3-Dihydroxy-3-methylpentanoate => (S)-3-Methyl-2-oxopentanoic acid. (R)-2,3-Dihydroxy-3-methylpentanoate <=> (S)-3-Methyl-2-oxopentanoic acid + H2O (R05070, EC 4.2.1.9). Catalysed by dihydroxy-acid dehydratase: ilvD.
Step 10: (S)-3-Methyl-2-oxopentanoic acid <=> L-Isoleucine. Reaction R02199.

[Reaction sequence 2 (genes listed for only part of it)]
Step 1: L-Aspartate => 4-Phospho-L-aspartate. Reaction R00480.
Step 2: 4-Phospho-L-aspartate => L-Aspartate 4-semialdehyde. L-Aspartate 4-semialdehyde + Orthophosphate + NADP+ <=> 4-Phospho-L-aspartate + NADPH + H+ (R02291, EC 1.2.1.11). Catalysed by aspartate-semialdehyde dehydrogenase: asd (ACN6MT_24775).
Step 3: L-Aspartate 4-semialdehyde => (2S,4S)-4-Hydroxy-2,3,4,5-tetrahydrodipicolinate. L-Aspartate 4-semialdehyde + Pyruvate <=> (2S,4S)-4-Hydroxy-2,3,4,5-tetrahydrodipicolinate + H2O (R10147, EC 4.3.3.7). Catalysed by 4-hydroxy-tetrahydrodipicolinate synthase: dapA (ACN6MT_00765), dapA (ACN6MT_24765).
Step 4: (2S,4S)-4-Hydroxy-2,3,4,5-tetrahydrodipicolinate => 2,3,4,5-Tetrahydrodipicolinate. 2,3,4,5-Tetrahydrodipicolinate + NAD+ + H2O <=> (2S,4S)-4-Hydroxy-2,3,4,5-tetrahydrodipicolinate + NADH + H+ (R04198, EC 1.17.1.8). Catalysed by 4-hydroxy-tetrahydrodipicolinate reductase: dapB (ACN6MT_14125). Alternatively: 2,3,4,5-Tetrahydrodipicolinate + NADP+ + H2O <=> (2S,4S)-4-Hydroxy-2,3,4,5-tetrahydrodipicolinate + NADPH + H+ (R04199, EC 1.17.1.8). Catalysed by 4-hydroxy-tetrahydrodipicolinate reductase: dapB.
Step 5: 2,3,4,5-Tetrahydrodipicolinate => N-Acetyl-L-2-amino-6-oxopimelate. 2,3,4,5-Tetrahydrodipicolinate + Acetyl-CoA + H2O <=> N-Acetyl-L-2-amino-6-oxopimelate + CoA (R04364, EC 2.3.1.89). Catalysed by tetrahydrodipicolinate N-acetyltransferase: dapD (ACN6MT_25715).
Step 6: N-Acetyl-L-2-amino-6-oxopimelate => N6-Acetyl-LL-2,6-diaminoheptanedioate. Reaction R04467.
Step 7: N6-Acetyl-LL-2,6-diaminoheptanedioate => LL-2,6-Diaminoheptanedioate. Reaction R02733.
Step 8: LL-2,6-Diaminoheptanedioate <=> meso-2,6-Diaminoheptanedioate (R02735, EC 5.1.1.7). Catalysed by diaminopimelate epimerase: dapF (ACN6MT_14880).
Step 9: meso-2,6-Diaminoheptanedioate => L-Lysine. meso-2,6-Diaminoheptanedioate <=> L-Lysine + CO2 (R00451, EC 4.1.1.20). Catalysed by diaminopimelate decarboxylase: lysA (ACN6MT_13730).

[Reaction sequence 3 (genes listed for only part of it)]
Step 1: 5-Phospho-alpha-D-ribose 1-diphosphate => 1-(5-Phospho-D-ribosyl)-ATP. 1-(5-Phospho-D-ribosyl)-ATP + Diphosphate <=> ATP + 5-Phospho-alpha-D-ribose 1-diphosphate (R01071, EC 2.4.2.17). Catalysed by ATP phosphoribosyltransferase: hisG (ACN6MT_09470).
Step 2: 1-(5-Phospho-D-ribosyl)-ATP => Phosphoribosyl-AMP. 1-(5-Phospho-D-ribosyl)-ATP + H2O <=> Phosphoribosyl-AMP + Diphosphate (R04035, EC 3.6.1.31). Catalysed by phosphoribosyl-AMP cyclohydrolase / phosphoribosyl-ATP pyrophosphohydrolase: hisIE (ACN6MT_09500).
Step 3: Phosphoribosyl-AMP => 5-(5-Phospho-D-ribosylaminoformimino)-1-(5-phosphoribosyl)-imidazole-4-carboxamide. Phosphoribosyl-AMP + H2O <=> 5-(5-Phospho-D-ribosylaminoformimino)-1-(5-phosphoribosyl)-imidazole-4-carboxamide (R04037, EC 3.5.4.19). Catalysed by phosphoribosyl-AMP cyclohydrolase / phosphoribosyl-ATP pyrophosphohydrolase: hisIE.
Step 4: 5-(5-Phospho-D-ribosylaminoformimino)-1-(5-phosphoribosyl)-imidazole-4-carboxamide => N-(5'-Phospho-D-1'-ribulosylformimino)-5-amino-1-(5''-phospho-D-ribosyl)-4-imidazolecarboxamide. Reaction R04640.
Step 5: N-(5'-Phospho-D-1'-ribulosylformimino)-5-amino-1-(5''-phospho-D-ribosyl)-4-imidazolecarboxamide => D-erythro-1-(Imidazol-4-yl)glycerol 3-phosphate. N-(5'-Phospho-D-1'-ribulosylformimino)-5-amino-1-(5''-phospho-D-ribosyl)-4-imidazolecarboxamide + L-Glutamine <=> D-erythro-1-(Imidazol-4-yl)glycerol 3-phosphate + 1-(5'-Phosphoribosyl)-5-amino-4-imidazolecarboxamide + L-Glutamate (R04558, EC 4.3.2.10). Catalysed by imidazole glycerol-phosphate synthase subunit HisF: hisF (ACN6MT_09495); imidazole glycerol-phosphate synthase subunit HisH: hisH (ACN6MT_09485).
Step 6: D-erythro-1-(Imidazol-4-yl)glycerol 3-phosphate => 3-(Imidazol-4-yl)-2-oxopropyl phosphate. Reaction R03457.
Step 7: 3-(Imidazol-4-yl)-2-oxopropyl phosphate => L-Histidinol phosphate. L-Histidinol phosphate + 2-Oxoglutarate <=> 3-(Imidazol-4-yl)-2-oxopropyl phosphate + L-Glutamate (R03243, EC 2.6.1.9). Catalysed by histidinol-phosphate aminotransferase: hisC (ACN6MT_14050).
Step 8: L-Histidinol phosphate => L-Histidinol. Reaction R03013.
Step 9: L-Histidinol => L-Histidinal. L-Histidinol + NAD+ <=> L-Histidinal + NADH + H+ (R03012, EC 1.1.1.23). Catalysed by histidinol dehydrogenase: hisD (ACN6MT_09475).
Step 10: L-Histidinal => L-Histidine. L-Histidinal + H2O + NAD+ <=> L-Histidine + NADH + H+ (R01163, EC 1.1.1.23). Catalysed by histidinol dehydrogenase: hisD.

[Reaction sequence 4 (genes listed for only part of it)]
Step 1: Glycerone phosphate <=> D-Glyceraldehyde 3-phosphate. D-Glyceraldehyde 3-phosphate <=> Glycerone phosphate (R01015, EC 5.3.1.1). Catalysed by triosephosphate isomerase (TIM): tpiA (ACN6MT_09575).
Step 2: D-Glyceraldehyde 3-phosphate <=> 3-Phospho-D-glyceroyl phosphate. D-Glyceraldehyde 3-phosphate + Orthophosphate + NAD+ <=> 3-Phospho-D-glyceroyl phosphate + NADH + H+ (R01061, EC 1.2.1.12). Catalysed by glyceraldehyde 3-phosphate dehydrogenase (phosphorylating): gap (ACN6MT_09565).
Step 3: 3-Phospho-D-glyceroyl phosphate <=> 3-Phospho-D-glycerate. Reaction R01512.
Step 4: 3-Phospho-D-glycerate <=> 2-Phospho-D-glycerate. 2-Phospho-D-glycerate <=> 3-Phospho-D-glycerate (R01518, EC 5.4.2.12). Catalysed by 2,3-bisphosphoglycerate-independent phosphoglycerate mutase: gpmI (ACN6MT_09580).
Step 5: 2-Phospho-D-glycerate <=> Phosphoenolpyruvate. 2-Phospho-D-glycerate <=> Phosphoenolpyruvate + H2O (R00658, EC 4.2.1.11). Catalysed by enolase 1/2/3: eno (ACN6MT_09585).
Step 6: Phosphoenolpyruvate => Pyruvate. ATP + Pyruvate <=> ADP + Phosphoenolpyruvate (R00200, EC 2.7.1.40). Catalysed by pyruvate kinase: pyk (ACN6MT_11590).

[Reaction sequence 5 (genes listed for only part of it)]
Step 1: Phosphoenolpyruvate + D-Erythrose 4-phosphate => 2-Dehydro-3-deoxy-D-arabino-heptonate 7-phosphate. Reaction R01826.
Step 2: 2-Dehydro-3-deoxy-D-arabino-heptonate 7-phosphate => 3-Dehydroquinate. 2-Dehydro-3-deoxy-D-arabino-heptonate 7-phosphate <=> 3-Dehydroquinate + Orthophosphate (R03083, EC 4.2.3.4). Catalysed by 3-dehydroquinate synthase: aroB (ACN6MT_14040).
Step 3: 3-Dehydroquinate => 3-Dehydroshikimate. 3-Dehydroquinate <=> 3-Dehydroshikimate + H2O (R03084, EC 4.2.1.10). Catalysed by 3-dehydroquinate dehydratase I: aroD (ACN6MT_01440).
Step 4: 3-Dehydroshikimate => Shikimate. Reaction R02413.
Step 5: Shikimate => Shikimate 3-phosphate. Reaction R02412.
Step 6: Shikimate 3-phosphate => 5-O-(1-Carboxyvinyl)-3-phosphoshikimate. Phosphoenolpyruvate + Shikimate 3-phosphate <=> Orthophosphate + 5-O-(1-Carboxyvinyl)-3-phosphoshikimate (R03460, EC 2.5.1.19). Catalysed by 3-phosphoshikimate 1-carboxyvinyltransferase: aroA (ACN6MT_14060).
Step 7: 5-O-(1-Carboxyvinyl)-3-phosphoshikimate => Chorismate. 5-O-(1-Carboxyvinyl)-3-phosphoshikimate <=> Chorismate + Orthophosphate (R01714, EC 4.2.3.5). Catalysed by chorismate synthase: aroC (ACN6MT_14035).

[Reaction sequence 6 (genes listed for only part of it)]
Step 1: Chorismate => Anthranilate. Chorismate + Ammonia <=> Anthranilate + Pyruvate + H2O (R00985, EC 4.1.3.27). Catalysed by anthranilate synthase component I: trpE (ACN6MT_14940). Alternatively: Chorismate + L-Glutamine <=> Anthranilate + Pyruvate + L-Glutamate (R00986, EC 4.1.3.27). Catalysed by anthranilate synthase component I: trpE.
Step 2: Anthranilate => N-(5-Phospho-D-ribosyl)anthranilate. Reaction R01073.
Step 3: N-(5-Phospho-D-ribosyl)anthranilate => 1-(2-Carboxyphenylamino)-1-deoxy-D-ribulose 5-phosphate. Reaction R03509.
Step 4: 1-(2-Carboxyphenylamino)-1-deoxy-D-ribulose 5-phosphate => Indoleglycerol phosphate. Reaction R03508.
Step 5: Indoleglycerol phosphate => L-Tryptophan. L-Serine + Indoleglycerol phosphate <=> L-Tryptophan + D-Glyceraldehyde 3-phosphate + H2O (R02722, EC 4.2.1.20). Catalysed by tryptophan synthase alpha chain: trpA (ACN6MT_14970).

[Reaction sequence 7 (genes listed for only part of it)]
Step 1: D-Ribulose 5-phosphate + Formaldehyde <=> D-arabino-Hex-3-ulose 6-phosphate (R05338, EC 4.1.2.43). Catalysed by 3-hexulose-6-phosphate synthase: hxlA (ACN6MT_07540), hxlA (ACN6MT_19685), hxlA (ACN6MT_23745).
Step 2: D-arabino-Hex-3-ulose 6-phosphate <=> D-Fructose 6-phosphate (R05339, EC 5.3.1.27). Catalysed by 6-phospho-3-hexuloisomerase: hxlB (ACN6MT_07535), hxlB (ACN6MT_19690), hxlB (ACN6MT_23750).
Step 3: D-Fructose 6-phosphate <=> D-Fructose 1,6-bisphosphate. ATP + D-Fructose 6-phosphate <=> ADP + D-Fructose 1,6-bisphosphate (R00756, EC 2.7.1.11). Catalysed by 6-phosphofructokinase 1: pfkA (ACN6MT_11585).
Step 4: D-Fructose 1,6-bisphosphate <=> D-Glyceraldehyde 3-phosphate. Reaction R01068.

[Reaction sequence 8]
Step 1: Oxaloacetate + Acetyl-CoA => Citrate. Citrate + CoA <=> Acetyl-CoA + H2O + Oxaloacetate (R00351, EC 2.3.3.5). Catalysed by 2-methylcitrate synthase: citZ (ACN6MT_11610).
Step 2: Citrate => Isocitrate. Citrate <=> cis-Aconitate + H2O (R01325, EC 4.2.1.3). Catalysed by aconitate hydratase A / 2-methylisocitrate dehydratase: acnA (ACN6MT_18200). Then: Isocitrate <=> cis-Aconitate + H2O (R01900, EC 4.2.1.3). Catalysed by aconitate hydratase A / 2-methylisocitrate dehydratase: acnA. Alternatively: Citrate <=> Isocitrate (R01324, EC 4.2.1.3). Catalysed by aconitate hydratase A / 2-methylisocitrate dehydratase: acnA.
Step 3: Isocitrate => 2-Oxoglutarate. Isocitrate + NADP+ <=> Oxalosuccinate + NADPH + H+ (R01899, EC 1.1.1.42). Catalysed by isocitrate dehydrogenase: icd (ACN6MT_11615). Then: Oxalosuccinate <=> 2-Oxoglutarate + CO2 (R00268, EC 1.1.1.42). Catalysed by isocitrate dehydrogenase: icd. Alternatively: Isocitrate + NADP+ <=> 2-Oxoglutarate + CO2 + NADPH + H+ (R00267, EC 1.1.1.42). Catalysed by isocitrate dehydrogenase: icd.

[Reaction sequence 9 (genes listed for only part of it)]
Step 1: L-Aspartate => 4-Phospho-L-aspartate. Reaction R00480.
Step 2: 4-Phospho-L-aspartate => L-Aspartate 4-semialdehyde. Reaction R02291 (asd), as in step 2 of reaction sequence 2.
Step 3: L-Aspartate 4-semialdehyde => L-Homoserine. Reaction R01773 or R01775.
Step 4: L-Homoserine => O-Succinyl-L-homoserine. Succinyl-CoA + L-Homoserine <=> CoA + O-Succinyl-L-homoserine (R01777, EC 2.3.1.46). Catalysed by homoserine O-succinyltransferase/O-acetyltransferase: metA (ACN6MT_14460).
Step 5: O-Succinyl-L-homoserine => L-Cystathionine. Reaction R03260.
Step 6: From the product of step 3: L-Homoserine => O-Phospho-L-homoserine. ATP + L-Homoserine <=> ADP + O-Phospho-L-homoserine (R01771, EC 2.7.1.39). Catalysed by homoserine kinase: thrB (ACN6MT_10455).
Step 7: O-Phospho-L-homoserine => L-Cystathionine. Reaction R13363.
Step 8: L-Cystathionine => L-Homocysteine. L-Cystathionine + H2O <=> L-Homocysteine + Ammonia + Pyruvate (R01286, EC 4.4.1.13). Catalysed by cysteine-S-conjugate beta-lyase: metC (ACN6MT_10300).
Step 9: L-Homocysteine => L-Methionine. 5-Methyltetrahydrofolate + L-Homocysteine <=> Tetrahydrofolate + L-Methionine (R00946, EC 2.1.1.13). Catalysed by 5-methyltetrahydrofolate--homocysteine methyltransferase: metH (ACN6MT_10290).

[Reaction sequence 10]
Step 1: Chorismate <=> Prephenate (R01715, EC 5.4.99.5). Catalysed by chorismate mutase: aroH (ACN6MT_14045).
Step 2: Prephenate => Phenylpyruvate. Prephenate <=> Phenylpyruvate + H2O + CO2 (R01373, EC 4.2.1.51). Catalysed by prephenate dehydratase: pheA (ACN6MT_12175).
Step 3: Phenylpyruvate => L-Phenylalanine. L-Phenylalanine + 2-Oxoglutarate <=> Phenylpyruvate + L-Glutamate (R00694, EC 2.6.1.9). Catalysed by histidinol-phosphate aminotransferase: hisC.

[Reaction sequence 11 (genes listed for only part of it)]
Step 1: Ammonia => Carbamoyl phosphate. Reaction R00149.
Step 2: Carbamoyl phosphate + L-Ornithine => L-Citrulline. Carbamoyl phosphate + L-Ornithine <=> Orthophosphate + L-Citrulline (R01398, EC 2.1.3.3). Catalysed by ornithine carbamoyltransferase: argF (ACN6MT_27895).
Step 3: L-Citrulline + L-Aspartate => N-(L-Arginino)succinate. Reaction R01954.
Step 4: N-(L-Arginino)succinate => L-Arginine + Fumarate. N-(L-Arginino)succinate <=> Fumarate + L-Arginine (R01086, EC 4.3.2.1). Catalysed by argininosuccinate lyase: argH (ACN6MT_17130), argH (ACN6MT_27885).
Step 5: L-Arginine => L-Ornithine + Urea. L-Arginine + H2O <=> L-Ornithine + Urea (R00551, EC 3.5.3.1). Catalysed by arginase: rocF (ACN6MT_02925).

[Reaction sequence 12 (genes listed for only part of it)]
Step 1: Pyruvate => (R)-2-Methylmalate. Reaction R07399.
Step 2: (R)-2-Methylmalate => 2-Methylmaleate. (R)-2-Methylmalate <=> 2-Methylmaleate + H2O (R03896, EC 4.2.1.35). Catalysed by 3-isopropylmalate/(R)-2-methylmalate dehydratase large subunit: leuC (ACN6MT_28795); 3-isopropylmalate/(R)-2-methylmalate dehydratase small subunit: leuD (ACN6MT_28800).
Step 3: 2-Methylmaleate => D-erythro-3-Methylmalate. 2-Methylmaleate + H2O <=> D-erythro-3-Methylmalate (R03898, EC 4.2.1.35). Catalysed by 3-isopropylmalate/(R)-2-methylmalate dehydratase large subunit: leuC; 3-isopropylmalate/(R)-2-methylmalate dehydratase small subunit: leuD.
Step 4: D-erythro-3-Methylmalate => 2-Oxobutanoate. 2-Oxobutanoate + CO2 + NADH + H+ <=> D-erythro-3-Methylmalate + NAD+ (R00994, EC 1.1.1.85). Catalysed by 3-isopropylmalate dehydrogenase: leuB (ACN6MT_28790).

[Reaction sequence 13 (genes listed for only part of it)]
Step 1: L-Glutamate => L-Glutamyl 5-phosphate. ATP + L-Glutamate <=> ADP + L-Glutamyl 5-phosphate (R00239, EC 2.7.2.11). Catalysed by glutamate 5-kinase: proB (ACN6MT_17860).
Step 2: L-Glutamyl 5-phosphate => L-Glutamate 5-semialdehyde. Reaction R03313.
Step 3: L-Glutamate 5-semialdehyde => (S)-1-Pyrroline-5-carboxylate. L-Glutamate 5-semialdehyde <=> (S)-1-Pyrroline-5-carboxylate + H2O (R03314). Non-enzymatic.
Step 4: (S)-1-Pyrroline-5-carboxylate => L-Proline. L-Proline + NADP+ <=> (S)-1-Pyrroline-5-carboxylate + NADPH + H+ (R01251, EC 1.5.1.2). Catalysed by pyrroline-5-carboxylate reductase: proC (ACN6MT_13545), proC (ACN6MT_27280).

[Further reactions]
  N-Acetyl-L-glutamate => N-Acetyl-L-glutamate 5-phosphate. ATP + N-Acetyl-L-glutamate <=> ADP + N-Acetyl-L-glutamate 5-phosphate (R02649, EC 2.7.2.8). Catalysed by acetylglutamate kinase: argB (ACN6MT_27915).
  N-Acetyl-L-glutamate 5-phosphate => N-Acetyl-L-glutamate 5-semialdehyde. N-Acetyl-L-glutamate 5-semialdehyde + Orthophosphate + NADP+ <=> N-Acetyl-L-glutamate 5-phosphate + NADPH + H+ (R03443, EC 1.2.1.38). Catalysed by N-acetyl-gamma-glutamyl-phosphate reductase: argC (ACN6MT_27925).
  L-Threonine => 2-Oxobutanoate. L-Threonine <=> 2-Oxobutanoate + Ammonia (R00996, EC 4.3.1.19). Catalysed by threonine dehydratase: ilvA (ACN6MT_04580), ilvA (ACN6MT_18535).
  L-Methionine => S-Adenosyl-L-methionine. Orthophosphate + Diphosphate + S-Adenosyl-L-methionine <=> ATP + L-Methionine + H2O (R00177, EC 2.5.1.6). Catalysed by S-adenosylmethionine synthetase: metK (ACN6MT_10840).
  D-Erythrose 4-phosphate + D-Fructose 6-phosphate <=> Sedoheptulose 7-phosphate + D-Glyceraldehyde 3-phosphate. Sedoheptulose 7-phosphate + D-Glyceraldehyde 3-phosphate <=> D-Erythrose 4-phosphate + D-Fructose 6-phosphate (R08575, EC 2.2.1.2). Catalysed by transaldolase: fsa (ACN6MT_00575).
  D-Ribulose 5-phosphate <=> D-Ribose 5-phosphate. D-Ribose 5-phosphate <=> D-Ribulose 5-phosphate (R01056, EC 5.3.1.6). Catalysed by ribose 5-phosphate isomerase A: rpiA (ACN6MT_00550); ribose 5-phosphate isomerase B: rpiB (ACN6MT_05165), rpiB (ACN6MT_19330).
  O-Phospho-L-homoserine => L-Threonine. O-Phospho-L-homoserine + H2O <=> L-Threonine + Orthophosphate (R01466, EC 4.2.3.1). Catalysed by threonine synthase: thrC (ACN6MT_22880).
  3-Phosphonooxypyruvate <=> O-Phospho-L-serine. O-Phospho-L-serine + 2-Oxoglutarate <=> 3-Phosphonooxypyruvate + L-Glutamate (R04173, EC 2.6.1.52). Catalysed by phosphoserine aminotransferase: serC (ACN6MT_24610).
  3-(4-Hydroxyphenyl)pyruvate => L-Tyrosine. L-Tyrosine + 2-Oxoglutarate <=> 3-(4-Hydroxyphenyl)pyruvate + L-Glutamate (R00734, EC 2.6.1.9). Catalysed by histidinol-phosphate aminotransferase: hisC.
  L-Arogenate => L-Phenylalanine. L-Arogenate <=> L-Phenylalanine + H2O + CO2 (R00691, EC 4.2.1.51). Catalysed by prephenate dehydratase: pheA.
  O-Acetyl-L-serine + Hydrogen sulfide => L-Cysteine. O-Acetyl-L-serine + Hydrogen sulfide <=> L-Cysteine + Acetate (R00897, EC 2.5.1.47). Catalysed by cysteine synthase: cysK (ACN6MT_03680), cysK (ACN6MT_21195).
  Pyruvate => Oxaloacetate. ATP + Pyruvate + HCO3- <=> ADP + Orthophosphate + Oxaloacetate (R00344, EC 6.4.1.1). Catalysed by pyruvate carboxylase: pyc (ACN6MT_25545).
  alpha-Isopropylmalate => (2R,3S)-3-Isopropylmalate. (2R,3S)-3-Isopropylmalate <=> alpha-Isopropylmalate (R10170, EC 4.2.1.33). Catalysed by 3-isopropylmalate/(R)-2-methylmalate dehydratase large subunit: leuC; 3-isopropylmalate/(R)-2-methylmalate dehydratase small subunit: leuD.
  (2R,3S)-3-Isopropylmalate => 4-Methyl-2-oxopentanoate. (2R,3S)-3-Isopropylmalate + NAD+ <=> 4-Methyl-2-oxopentanoate + CO2 + NADH + H+ (R10052, EC 1.1.1.85). Catalysed by 3-isopropylmalate dehydrogenase: leuB.
  L-Aspartate => L-Asparagine. ATP + L-Aspartate + Ammonia <=> AMP + Diphosphate + L-Asparagine (R00483, EC 6.3.1.1). Catalysed by aspartate--ammonia ligase: asnA (ACN6MT_22180).
  L-Aspartate => L-Asparagine. ATP + L-Aspartate + L-Glutamine + H2O <=> AMP + Diphosphate + L-Asparagine + L-Glutamate (R00578, EC 6.3.5.4). Catalysed by asparagine synthase (glutamine-hydrolysing): asnB (ACN6MT_10845), asnB (ACN6MT_26595).
  L-Glutamate => L-Glutamine. ATP + L-Glutamate + Ammonia <=> ADP + Orthophosphate + L-Glutamine (R00253, EC 6.3.1.2). Catalysed by glutamine synthetase: glnA (ACN6MT_09855), glnA (ACN6MT_24060).
  L-Glutamine => L-Glutamate. 2 L-Glutamate + NADP+ <=> L-Glutamine + 2-Oxoglutarate + NADPH + H+ (R00114, EC 1.4.1.13). Catalysed by glutamate synthase (NADPH) large chain: ACN6MT_27780; glutamate synthase (NADPH) small chain: ACN6MT_17820.
  Glycine <=> L-Serine. 5,10-Methylenetetrahydrofolate + Glycine + H2O <=> Tetrahydrofolate + L-Serine (R00945, EC 2.1.2.1). Catalysed by glycine hydroxymethyltransferase: glyA (ACN6MT_05175).
  L-Serine => Pyruvate. L-Serine <=> Pyruvate + Ammonia (R00220, EC 4.3.1.19). Catalysed by threonine dehydratase: ilvA.
  (S)-1-Pyrroline-5-carboxylate => L-Proline. L-Proline + NAD+ <=> (S)-1-Pyrroline-5-carboxylate + NADH + H+ (R01248, EC 1.5.1.2). Catalysed by pyrroline-5-carboxylate reductase: proC.
  O-Phospho-L-serine => L-Cysteine. O-Phospho-L-serine + Hydrogen sulfide <=> L-Cysteine + Orthophosphate (R07274, EC 2.5.1.47). Catalysed by cysteine synthase: cysK.
  L-Histidinol => L-Histidine. L-Histidinol + 2 NAD+ + H2O <=> L-Histidine + 2 NADH + 2 H+ (R01158, EC 1.1.1.23). Catalysed by histidinol dehydrogenase: hisD.

The pathway described above: Biosynthesis of amino acids - Neobacillus niacini
KEGG pathway nna01230
Class: Pathway map

[Modules complete in this genome]
  Lysine biosynthesis, DAP aminotransferase pathway, aspartate => lysine (M00527)
  Valine/isoleucine biosynthesis, pyruvate => valine / 2-oxobutanoate => isoleucine (M00019)
  Cysteine biosynthesis, serine => cysteine (M00021)
  Shikimate pathway, phosphoenolpyruvate + erythrose-4P => chorismate (M00022)
  Tryptophan biosynthesis, chorismate => tryptophan (M00023)
  Histidine biosynthesis, PRPP => histidine (M00026)
  Formaldehyde assimilation, ribulose monophosphate pathway (M00345)
  Citrate cycle, first carbon oxidation, oxaloacetate => 2-oxoglutarate (M00010)
  Glycolysis, core module involving three-carbon compounds (M00002)
  Lysine biosynthesis, acetyl-DAP pathway, aspartate => lysine (M00525)
  Pentose phosphate pathway, non-oxidative phase, fructose-6P => ribose-5P (M00007)
  Isoleucine biosynthesis, threonine => 2-oxobutanoate => isoleucine (M00570)
  Pentose phosphate pathway, archaea, fructose-6P => ribose-5P (M00580)
  Leucine biosynthesis, 2-oxoisovalerate => 2-oxoisocaproate (M00432)
